One subsystem of Path2Models BMID000000141360, a genome-scale metabolic model of Flavobacterium columnare (strain ATCC 49512 / CIP 103533 / TG 44/87): 1 reaction and 1 gene.
The model assigns no subsystems; reactions are grouped by the KEGG pathway of their KEGG reaction, so a group may be only a fragment of its pathway. Arrows are two-way because the pipeline did not curate directions.

1. Linoleoyl-CoA,hydrogen-donor:oxygen oxidoreductase, EC 1.14.19.-, 1.14.19.3
   2 H2O + gamma-linolenate + an oxidized electron acceptor <=> AH2 + linoleate + dioxygen  (intracellular)
   Genes: FCOL_03090
   KEGG R07063

Subsystem: Linoleic acid metabolism